One subsystem of S62_minglc_871_04-11-2021 (andreas-wagner-uzh/community-assembly-2022), a genome-scale metabolic model of an organism or community that the file does not name: 3 reactions.
The model file names no subsystems; reactions are grouped by the subsystem or pathway that their identifiers have in BiGG, VMH, KEGG or MetaCyc, so a group may be only a fragment of its pathway.

- (3S)-Citryl-CoA <=> Acetyl-CoA + Oxaloacetate in the cytosol. (3S)-Citryl-CoA oxaloacetate-lyase, no gene assigned.
- NADP + Propionyl-CoA <=> NADPH + H+ + Acrylyl-CoA in the cytosol. rxn00668, no gene assigned.
- fum + fadh2 => FAD + Succinate in the cytosol. Succinate:(acceptor) oxidoreductase, no gene assigned.

Subsystem: Carbon fixation pathways in prokaryotes